Escherichia_50 (cgj-tang/MAMBO_MCMC_run): Glycerophospholipid metabolism
Organism: an organism or community that the file does not name
6 reactions and 10 genes.
The model file names no subsystems; reactions are grouped by the subsystem or pathway that their identifiers have in BiGG, VMH, KEGG or MetaCyc, so a group may be only a fragment of its pathway.

reaction | equation | compartment | EC | gene rule | PMID
sn-Glycero-3-phosphoethanolamine glycerophosphohydrolase | H2O + Glycerophosphoethanolamine → Glycerol-3-phosphate + Aminoethanol | cytosol_0 | 3.1.4.2, 3.1.4.46 | (kb|g.3211.peg.2362) or (kb|g.3211.peg.306) | -
sn-Glycerol-3-phosphate:(acceptor) 2-oxidoreductase | FAD + Glycerol-3-phosphate ⇌ Glycerone-phosphate + FADH2 | cytosol_0 | 1.1.5.3, 1.1.99.5 | ((kb|g.3211.peg.2605) or (kb|g.3211.peg.2302)) or (kb|g.3211.peg.862) or (kb|g.3211.peg.2260) | -
sn-Glycerol-3-phosphate:NADP+ 2-oxidoreductase | NADP + Glycerol-3-phosphate ⇌ NADPH + H+ + Glycerone-phosphate | cytosol_0 | 1.1.1.94 | kb|g.3211.peg.3166 | -
sn-Glycerol-3-phosphate:NAD+ 2-oxidoreductase | NAD + Glycerol-3-phosphate ⇌ NADH + H+ + Glycerone-phosphate | cytosol_0 | 1.1.1.8, 1.1.1.94 | kb|g.3211.peg.3166 | -
Ethanolamine ammonia-lyase | Aminoethanol → NH3 + Acetaldehyde | cytosol_0 | 4.3.1.7 | ((kb|g.3211.peg.1889) or (kb|g.3211.peg.1540)) or (kb|g.3211.peg.1854) | -
sn-Glycero-3-phosphocholine glycerophosphohydrolase | H2O + Glycerophosphocholine → Glycerol-3-phosphate + Choline | cytosol_0 | 3.1.4.2, 3.1.4.46 | (kb|g.3211.peg.2362) or (kb|g.3211.peg.306) | -

Genes: kb|g.3211.peg.2362, kb|g.3211.peg.306, kb|g.3211.peg.2605, kb|g.3211.peg.2302, kb|g.3211.peg.862, kb|g.3211.peg.2260, kb|g.3211.peg.3166, kb|g.3211.peg.1889, kb|g.3211.peg.1540, kb|g.3211.peg.1854